Folate metabolism in Sarcina nov ERR2221381
Subsystem of AGORA2 Sarcina nov ERR2221381, a genome-scale metabolic model of Sarcina nov ERR2221381, version 2.01. It holds 20 reactions and 13 genes.

reaction | equation | compartment | EC | gene rule | PMID
ADCS: 4-amino-4-deoxychorismate synthase | chorismate + L-glutamine -> 4-amino-4-deoxychorismate + L-glutamate | cytosol | 2.6.1.85 | ERR2221381.contigs.RAST.CDS.2779 or ERR2221381.contigs.RAST.CDS.2780 | -
DHFS: dihydrofolate synthase | ATP + Dihydropteroate + L-glutamate -> ADP + 7,8-Dihydrofolate + H+ + phosphate | cytosol | 6.3.2.12 | ERR2221381.contigs.RAST.CDS.2973 and ERR2221381.contigs.RAST.CDS.2973 | -
DHFOR2: dihydrofolate reductase | 7,8-Dihydrofolate + NADP+ <-> Folate + NADPH | cytosol | 1.5.1.3 | ERR2221381.contigs.RAST.CDS.171 | -
DHFR: Dihydrofolate Reductase | 7,8-Dihydrofolate + H+ + NADPH <-> NADP+ + 5,6,7,8-Tetrahydrofolate | cytosol | 1.5.1.3 | ERR2221381.contigs.RAST.CDS.171 | -
FPGS_tm: TetrahydrofolateL-glutamate gamma-ligase (ADP-forming) | ATP + L-glutamate + 5,6,7,8-Tetrahydrofolate -> ADP + H+ + phosphate + Tetrahydrofolyl-[Glu](2) | cytosol | 6.3.2.17 | ERR2221381.contigs.RAST.CDS.2973 and ERR2221381.contigs.RAST.CDS.2973 | -
FTHFL: Formate-Tetrahydrofolate Ligase | ATP + Formate + 5,6,7,8-Tetrahydrofolate -> 10-Formyltetrahydrofolate + ADP + phosphate | cytosol | 6.3.2.17 | ERR2221381.contigs.RAST.CDS.44 | -
FPGS7: Folylpolyglutamate Synthetase (10Fthf) | 10-Formyltetrahydrofolate + ATP + 4 L-glutamate -> 10-formyltetrahydrofolate-[Glu](5) + ADP + 3 H2O + H+ + phosphate | cytosol | 6.3.2.17 | ERR2221381.contigs.RAST.CDS.2973 and ERR2221381.contigs.RAST.CDS.2973 | -
MTHFC: Methenyltetrahydrofolate Cyclohydrolase | H2O + 5,10-Methenyltetrahydrofolate <-> 10-Formyltetrahydrofolate + H+ | cytosol | 3.5.4.9 | ERR2221381.contigs.RAST.CDS.44 or (ERR2221381.contigs.RAST.CDS.614 and ERR2221381.contigs.RAST.CDS.614) | -
AKP1: alkaline phosphatase (Dihydroneopterin) | 7,8-dihydroneopterin 3-triphosphate(4-) + 3 H2O -> Dihydroneopterin + 2 H+ + 3 phosphate | cytosol | 3.1.3.1 | ERR2221381.contigs.RAST.CDS.2782 | -
DHPS: dihydropteroate synthase | 2-Amino-4-hydroxy-6-hydroxymethyl-7,8-dihydropteridine + 4-Aminobenzoate -> Dihydropteroate + H2O | cytosol | 2.5.1.15 | ERR2221381.contigs.RAST.CDS.2783 | -
FORTHFC: Formiminotetrahydrofolate Cyclodeaminase (Ec 4.3.1.4) | 5-Formiminotetrahydrofolate + 2 H+ <-> 5,10-Methenyltetrahydrofolate + Ammonium | cytosol | 3.2.1.18 | ERR2221381.contigs.RAST.CDS.86 | -
MTHFD: Methylenetetrahydrofolate Dehydrogenase (NADP) | 5,10-Methylenetetrahydrofolate + NADP+ <-> 5,10-Methenyltetrahydrofolate + NADPH | cytosol | 1.5.1.5 | ERR2221381.contigs.RAST.CDS.614 and ERR2221381.contigs.RAST.CDS.614 | -
FTHFCL: 5-Formethyltetrahydrofolate Cyclo-Ligase | 5-formyltetrahydrofolate(2-) + ATP -> ADP + 5,10-Methenyltetrahydrofolate + phosphate | cytosol | 6.3.3.2 | ERR2221381.contigs.RAST.CDS.2589 | -
HPPK: 2-amino-4-hydroxy-6-hydroxymethyldihydropteridine diphosphokinase | 2-Amino-4-hydroxy-6-hydroxymethyl-7,8-dihydropteridine + ATP -> 2-Amino-4-hydroxy-6-hydroxymethyl-7,8-dihydropteridine diphosphate + AMP + H+ | cytosol | 2.7.6.3 | ERR2221381.contigs.RAST.CDS.2784 | -
FOLD3: dihydropteroate synthase | 2-Amino-4-hydroxy-6-hydroxymethyl-7,8-dihydropteridine diphosphate + 4-Aminobenzoate -> Dihydropteroate + Diphosphate | cytosol | 2.5.1.15 | ERR2221381.contigs.RAST.CDS.2783 | -
METFR: methylenetetrahydrofolate reductase NADPH2 | 5-Methyltetrahydrofolate + NADP+ <-> 2 H+ + 5,10-Methylenetetrahydrofolate + NADPH | cytosol | 1.5.1.20 | ERR2221381.contigs.RAST.CDS.3670 | -
r0120: GTP 7, 8-8, 9-Dihydrolase | GTP + H2O -> Formamidopyrimidine nucleoside triphosphate | cytosol | 3.5.4.16 | ERR2221381.contigs.RAST.CDS.2781 | -
r0775: Formamidopyrimidine Nucleoside Triphosphate 7, 8-8, 9-Dihydrolase | Formamidopyrimidine nucleoside triphosphate + H2O -> 2,5-Diaminopyrimidine nucleoside triphosphate + Formate + H+ | cytosol | 3.5.4.16 | ERR2221381.contigs.RAST.CDS.2781 | -
r0777: GTP 7, 8-8, 9-Dihydrolase | 2,5-Diaminopyrimidine nucleoside triphosphate -> 2,5-Diamino-6-(5-triphosphoryl-3,4-trihydroxy-2-oxopentyl)- amino-4-oxopyrimidine | cytosol | 3.5.4.16 | ERR2221381.contigs.RAST.CDS.2781 | -
r0708: 2-Amino-4-Hydroxy-6- (Erythro-1, 2, 3-Trihydroxypropyl) Dihydropteridine Triphosphate 7, 8-8, 9-Dihydrolase | 7,8-dihydroneopterin 3-triphosphate(4-) + H2O -> 2,5-Diamino-6-(5-triphosphoryl-3,4-trihydroxy-2-oxopentyl)- amino-4-oxopyrimidine | cytosol | 3.5.4.16 | ERR2221381.contigs.RAST.CDS.2781 | -